One subsystem of Phenylobacterium-zucineum (paromita98/RECONSTRUCTION-OF-GENOME-SCALE-METABOLIC-MODEL), a genome-scale metabolic model of Phenylobacterium zucineum: 10 reactions and 6 genes.

1. glutamate racemase, EC 5.1.1.3
   L-Glutamate <=> D-Glutamate  (cytosol)

2. UDP-N-acetylmuramoyl-L-alanine:D-glutamate ligase(ADP-forming), EC 6.3.2.9
   ATP + D-Glutamate + UDP-N-acetylmuramoyl-L-alanine => H+ + ADP + Phosphate + UDP-N-acetylmuramoyl-L-alanyl-D-glutamate  (cytosol)
   Genes: NC_011144_1_2638553_2637171

3. UDP-N-acetylmuramoyl-L-alanyl-D-glutamate:L-lysine gamma-ligase (ADP-forming), EC 6.3.2.7
   ATP + L-Lysine + UDP-N-acetylmuramoyl-L-alanyl-D-glutamate => H+ + ADP + Phosphate + UDP-N-acetylmuramoyl-L-alanyl-D-glutamyl-L-lysine  (cytosol)

4. UDP-N-acetylmuramoyl-L-alanyl-D-glutamyl-L-lysine:alanyl-D-alanine ligase (ADP-forming), EC 6.3.2.10
   ATP + Ala-Ala + UDP-N-acetylmuramoyl-L-alanyl-D-glutamyl-L-lysine => H+ + ADP + Phosphate + UDP-N-acetylmuramoyl-L-alanyl-D-glutamyl-L-lysyl-D-alanyl-D-alanine  (cytosol)
   Genes: NC_011144_1_2641066_2639741

5. Phosphoenolpyruvate:UDP-N-acetyl-D-glucosamine 1-carboxyvinyl-transferase, EC 2.5.1.7
   Phosphoenolpyruvate + UDP-N-acetylglucosamine => Phosphate + UDP-N-acetylglucosamine enolpyruvate  (cytosol)
   Genes: NC_011144_1_2486844_2485549

6. UDP-N-acetylmuramate:NADP+ oxidoreductase, EC 1.3.1.98, 1.1.1.158
   H+ + NADH + UDP-N-acetylglucosamine enolpyruvate => NAD + UDP-MurNAc  (cytosol)
   Genes: NC_011144_1_2633332_2632448

7. UDP-N-acetylmuramate:L-alanine ligase (ADP-forming), EC 6.3.2.8
   ATP + L-Alanine + UDP-MurNAc => H+ + ADP + Phosphate + UDP-N-acetylmuramoyl-L-alanine  (cytosol)
   Genes: NC_011144_1_2634707_2633391

8. UDP-N-acetylmuramate:NADP+ oxidoreductase, EC 1.3.1.98, 1.1.1.158
   H+ + NADPH + UDP-N-acetylglucosamine enolpyruvate => NADP + UDP-MurNAc  (cytosol)
   Genes: NC_011144_1_2633332_2632448

9. D-AlanineD-Alanine ligase (ADP-forming), EC 6.3.2.4
   ATP + 2 D-Alanine => H+ + ADP + Phosphate + Ala-Ala  (cytosol)
   Genes: NC_011144_1_2629006_2628119

10. UDP-N-acetylmuramoyl-L-alanyl-D-glutamyl-meso-2,6-diaminoheptanedioate:D-alanyl-D-alanine ligase(ADP-forming), EC 6.3.2.10
   ATP + Ala-Ala + UDP-N-acetylmuramoyl-L-alanyl-D-gamma-glutamyl-meso-2-6-diaminopimelate => H+ + ADP + Phosphate + UDP-N-acetylmuramoyl-L-alanyl-D-glutamyl-6-carboxy-L-lysyl-D-alanyl- D-alanine  (cytosol)
   Genes: NC_011144_1_2641066_2639741

Genes: NC_011144_1_2486844_2485549, NC_011144_1_2629006_2628119, NC_011144_1_2638553_2637171, NC_011144_1_2633332_2632448, NC_011144_1_2634707_2633391, NC_011144_1_2641066_2639741

Subsystem: UDP-N-acetylmuramoyl-pentapeptide biosynthesis II (lysine-containing)